# Biosynthesis of amino acids - Mesorhizobium sp. PAMC28654
KEGG pathway mesi01230
Organism: Mesorhizobium sp. PAMC28654 (Prokaryotes > Bacteria > Alphaproteobacteria > Mesorhizobium)
Derived from the reference map by orthology, which does not show that the pathway is active here.
Only part of this genome's gene assignments is listed here.
Class: Pathway map

[Valine/isoleucine biosynthesis, pyruvate => valine / 2-oxobutanoate => isoleucine (module M00019, complete in this genome)]
(1) Pyruvate => (S)-2-Acetolactate. (S)-2-Acetolactate + CO2 <=> 2 Pyruvate (R00226, EC 2.2.1.6). Catalysed by acetolactate synthase I/II/III large subunit: LGH82_16130, LGH82_23685; acetolactate synthase I/III small subunit: ilvN (LGH82_32910).
(2) (S)-2-Acetolactate <=> 3-Hydroxy-3-methyl-2-oxobutanoic acid (R05071, EC 1.1.1.86). Catalysed by ketol-acid reductoisomerase: ilvC (LGH82_33015).
(3) 3-Hydroxy-3-methyl-2-oxobutanoic acid => (R)-2,3-Dihydroxy-3-methylbutanoate. (R)-2,3-Dihydroxy-3-methylbutanoate + NADP+ <=> 3-Hydroxy-3-methyl-2-oxobutanoic acid + NADPH + H+ (R04440, EC 1.1.1.86). Catalysed by ketol-acid reductoisomerase: ilvC.
- Alternative to steps 2-3: (S)-2-Acetolactate => (R)-2,3-Dihydroxy-3-methylbutanoate. (R)-2,3-Dihydroxy-3-methylbutanoate + NADP+ <=> (S)-2-Acetolactate + NADPH + H+ (R04439, EC 1.1.1.86). Catalysed by ketol-acid reductoisomerase: ilvC.
(4) (R)-2,3-Dihydroxy-3-methylbutanoate => 3-Methyl-2-oxobutanoic acid. (R)-2,3-Dihydroxy-3-methylbutanoate <=> 3-Methyl-2-oxobutanoic acid + H2O (R04441, EC 4.2.1.9). Catalysed by dihydroxy-acid dehydratase: ilvD (LGH82_01170), ilvD (LGH82_15280).
(5) 3-Methyl-2-oxobutanoic acid <=> L-Valine. L-Valine + 2-Oxoglutarate <=> 3-Methyl-2-oxobutanoic acid + L-Glutamate (R01214, EC 2.6.1.42). Catalysed by branched-chain amino acid aminotransferase: LGH82_10215.
(6) New starting compound: 2-Oxobutanoate => (S)-2-Aceto-2-hydroxybutanoate. Pyruvate + 2-Oxobutanoate <=> (S)-2-Aceto-2-hydroxybutanoate + CO2 (R08648, EC 2.2.1.6). Catalysed by acetolactate synthase I/II/III large subunit: LGH82_16130, LGH82_23685; acetolactate synthase I/III small subunit: ilvN.
(7) (S)-2-Aceto-2-hydroxybutanoate <=> (R)-3-Hydroxy-3-methyl-2-oxopentanoate (R05069, EC 1.1.1.86). Catalysed by ketol-acid reductoisomerase: ilvC.
(8) (R)-3-Hydroxy-3-methyl-2-oxopentanoate => (R)-2,3-Dihydroxy-3-methylpentanoate. (R)-2,3-Dihydroxy-3-methylpentanoate + NADP+ <=> (R)-3-Hydroxy-3-methyl-2-oxopentanoate + NADPH + H+ (R05068, EC 1.1.1.86). Catalysed by ketol-acid reductoisomerase: ilvC.
(9) (R)-2,3-Dihydroxy-3-methylpentanoate => (S)-3-Methyl-2-oxopentanoic acid. (R)-2,3-Dihydroxy-3-methylpentanoate <=> (S)-3-Methyl-2-oxopentanoic acid + H2O (R05070, EC 4.2.1.9). Catalysed by dihydroxy-acid dehydratase: ilvD.
(10) (S)-3-Methyl-2-oxopentanoic acid <=> L-Isoleucine. L-Isoleucine + 2-Oxoglutarate <=> (S)-3-Methyl-2-oxopentanoic acid + L-Glutamate (R02199, EC 2.6.1.42). Catalysed by branched-chain amino acid aminotransferase: LGH82_10215.

[Lysine biosynthesis, succinyl-DAP pathway, aspartate => lysine (module M00016, complete in this genome)]
(1) L-Aspartate => 4-Phospho-L-aspartate. Reaction R00480.
(2) 4-Phospho-L-aspartate => L-Aspartate 4-semialdehyde. L-Aspartate 4-semialdehyde + Orthophosphate + NADP+ <=> 4-Phospho-L-aspartate + NADPH + H+ (R02291, EC 1.2.1.11). Catalysed by aspartate-semialdehyde dehydrogenase: LGH82_20085.
(3) L-Aspartate 4-semialdehyde => (2S,4S)-4-Hydroxy-2,3,4,5-tetrahydrodipicolinate. L-Aspartate 4-semialdehyde + Pyruvate <=> (2S,4S)-4-Hydroxy-2,3,4,5-tetrahydrodipicolinate + H2O (R10147, EC 4.3.3.7). Catalysed by 4-hydroxy-tetrahydrodipicolinate synthase: dapA (LGH82_09850), dapA (LGH82_16720).
(4) (2S,4S)-4-Hydroxy-2,3,4,5-tetrahydrodipicolinate => 2,3,4,5-Tetrahydrodipicolinate. 2,3,4,5-Tetrahydrodipicolinate + NAD+ + H2O <=> (2S,4S)-4-Hydroxy-2,3,4,5-tetrahydrodipicolinate + NADH + H+ (R04198, EC 1.17.1.8). Catalysed by 4-hydroxy-tetrahydrodipicolinate reductase: dapB (LGH82_03960), dapB (LGH82_09195), dapB (LGH82_18870). Alternatively: 2,3,4,5-Tetrahydrodipicolinate + NADP+ + H2O <=> (2S,4S)-4-Hydroxy-2,3,4,5-tetrahydrodipicolinate + NADPH + H+ (R04199, EC 1.17.1.8). Catalysed by 4-hydroxy-tetrahydrodipicolinate reductase: dapB.
(5) 2,3,4,5-Tetrahydrodipicolinate => N-Succinyl-2-L-amino-6-oxoheptanedioate. Succinyl-CoA + 2,3,4,5-Tetrahydrodipicolinate + H2O <=> CoA + N-Succinyl-2-L-amino-6-oxoheptanedioate (R04365, EC 2.3.1.117). Catalysed by 2,3,4,5-tetrahydropyridine-2,6-dicarboxylate N-succinyltransferase: dapD (LGH82_17815).
(6) N-Succinyl-2-L-amino-6-oxoheptanedioate => N-Succinyl-LL-2,6-diaminoheptanedioate. N-Succinyl-LL-2,6-diaminoheptanedioate + 2-Oxoglutarate <=> N-Succinyl-2-L-amino-6-oxoheptanedioate + L-Glutamate (R04475, EC 2.6.1.17). Catalysed by acetylornithine/N-succinyldiaminopimelate aminotransferase: LGH82_14110.
(7) N-Succinyl-LL-2,6-diaminoheptanedioate => LL-2,6-Diaminoheptanedioate. Reaction R02734.
(8) LL-2,6-Diaminoheptanedioate <=> meso-2,6-Diaminoheptanedioate (R02735, EC 5.1.1.7). Catalysed by diaminopimelate epimerase: dapF (LGH82_20325).
(9) meso-2,6-Diaminoheptanedioate => L-Lysine. meso-2,6-Diaminoheptanedioate <=> L-Lysine + CO2 (R00451, EC 4.1.1.20). Catalysed by diaminopimelate decarboxylase: lysA (LGH82_23900).

[Histidine biosynthesis, PRPP => histidine (module M00026, complete in this genome)]
(1) 5-Phospho-alpha-D-ribose 1-diphosphate => 1-(5-Phospho-D-ribosyl)-ATP. 1-(5-Phospho-D-ribosyl)-ATP + Diphosphate <=> ATP + 5-Phospho-alpha-D-ribose 1-diphosphate (R01071, EC 2.4.2.17). Catalysed by ATP phosphoribosyltransferase: hisG (LGH82_13175).
(2) 1-(5-Phospho-D-ribosyl)-ATP => Phosphoribosyl-AMP. Reaction R04035.
(3) Phosphoribosyl-AMP => 5-(5-Phospho-D-ribosylaminoformimino)-1-(5-phosphoribosyl)-imidazole-4-carboxamide. Phosphoribosyl-AMP + H2O <=> 5-(5-Phospho-D-ribosylaminoformimino)-1-(5-phosphoribosyl)-imidazole-4-carboxamide (R04037, EC 3.5.4.19). Catalysed by phosphoribosyl-AMP cyclohydrolase: hisI (LGH82_01565).
(4) 5-(5-Phospho-D-ribosylaminoformimino)-1-(5-phosphoribosyl)-imidazole-4-carboxamide <=> N-(5'-Phospho-D-1'-ribulosylformimino)-5-amino-1-(5''-phospho-D-ribosyl)-4-imidazolecarboxamide (R04640, EC 5.3.1.16). Catalysed by phosphoribosylformimino-5-aminoimidazole carboxamide ribotide isomerase: hisA (LGH82_16980).
(5) N-(5'-Phospho-D-1'-ribulosylformimino)-5-amino-1-(5''-phospho-D-ribosyl)-4-imidazolecarboxamide => D-erythro-1-(Imidazol-4-yl)glycerol 3-phosphate. N-(5'-Phospho-D-1'-ribulosylformimino)-5-amino-1-(5''-phospho-D-ribosyl)-4-imidazolecarboxamide + L-Glutamine <=> D-erythro-1-(Imidazol-4-yl)glycerol 3-phosphate + 1-(5'-Phosphoribosyl)-5-amino-4-imidazolecarboxamide + L-Glutamate (R04558, EC 4.3.2.10). Catalysed by imidazole glycerol-phosphate synthase subunit HisF: hisF (LGH82_16970); imidazole glycerol-phosphate synthase subunit HisH: hisH (LGH82_16990).
(6) D-erythro-1-(Imidazol-4-yl)glycerol 3-phosphate => 3-(Imidazol-4-yl)-2-oxopropyl phosphate. D-erythro-1-(Imidazol-4-yl)glycerol 3-phosphate <=> 3-(Imidazol-4-yl)-2-oxopropyl phosphate + H2O (R03457, EC 4.2.1.19). Catalysed by imidazoleglycerol-phosphate dehydratase: hisB (LGH82_17000).
(7) 3-(Imidazol-4-yl)-2-oxopropyl phosphate => L-Histidinol phosphate. Reaction R03243.
(8) L-Histidinol phosphate => L-Histidinol. L-Histidinol phosphate + H2O <=> L-Histidinol + Orthophosphate (R03013, EC 3.1.3.15). Catalysed by histidinol-phosphatase: hisN (LGH82_25595).
(9) L-Histidinol => L-Histidinal. L-Histidinol + NAD+ <=> L-Histidinal + NADH + H+ (R03012, EC 1.1.1.23). Catalysed by histidinol dehydrogenase: hisD (LGH82_13670).
(10) L-Histidinal => L-Histidine. L-Histidinal + H2O + NAD+ <=> L-Histidine + NADH + H+ (R01163, EC 1.1.1.23). Catalysed by histidinol dehydrogenase: hisD.

[Glycolysis, core module involving three-carbon compounds (module M00002, complete in this genome)]
(1) Glycerone phosphate <=> D-Glyceraldehyde 3-phosphate. D-Glyceraldehyde 3-phosphate <=> Glycerone phosphate (R01015, EC 5.3.1.1). Catalysed by triosephosphate isomerase (TIM): tpiA (LGH82_03035).
(2) D-Glyceraldehyde 3-phosphate <=> 3-Phospho-D-glyceroyl phosphate. D-Glyceraldehyde 3-phosphate + Orthophosphate + NAD+ <=> 3-Phospho-D-glyceroyl phosphate + NADH + H+ (R01061, EC 1.2.1.12). Catalysed by glyceraldehyde 3-phosphate dehydrogenase (phosphorylating): gap (LGH82_22700).
(3) 3-Phospho-D-glyceroyl phosphate <=> 3-Phospho-D-glycerate. Reaction R01512.
(4) 3-Phospho-D-glycerate <=> 2-Phospho-D-glycerate. Reaction R01518.
(5) 2-Phospho-D-glycerate <=> Phosphoenolpyruvate. 2-Phospho-D-glycerate <=> Phosphoenolpyruvate + H2O (R00658, EC 4.2.1.11). Catalysed by enolase 1/2/3: eno (LGH82_04060).
(6) Phosphoenolpyruvate => Pyruvate. ATP + Pyruvate <=> ADP + Phosphoenolpyruvate (R00200, EC 2.7.1.40). Catalysed by pyruvate kinase: pyk (LGH82_22375).

[Ornithine biosynthesis, glutamate => ornithine (module M00028, complete in this genome)]
(1) L-Glutamate => N-Acetyl-L-glutamate. Reaction R00259.
(2) N-Acetyl-L-glutamate => N-Acetyl-L-glutamate 5-phosphate. ATP + N-Acetyl-L-glutamate <=> ADP + N-Acetyl-L-glutamate 5-phosphate (R02649, EC 2.7.2.8). Catalysed by acetylglutamate kinase: argB (LGH82_17770).
(3) N-Acetyl-L-glutamate 5-phosphate => N-Acetyl-L-glutamate 5-semialdehyde. N-Acetyl-L-glutamate 5-semialdehyde + Orthophosphate + NADP+ <=> N-Acetyl-L-glutamate 5-phosphate + NADPH + H+ (R03443, EC 1.2.1.38). Catalysed by N-acetyl-gamma-glutamyl-phosphate reductase: argC (LGH82_07835).
(4) N-Acetyl-L-glutamate 5-semialdehyde => N-Acetylornithine. N-Acetylornithine + 2-Oxoglutarate <=> N-Acetyl-L-glutamate 5-semialdehyde + L-Glutamate (R02283, EC 2.6.1.11). Catalysed by acetylornithine/N-succinyldiaminopimelate aminotransferase: LGH82_14110.
(5) N-Acetylornithine => L-Ornithine. Reaction R00669 or R02282.

[Pentose phosphate pathway, non-oxidative phase, fructose-6P => ribose-5P (module M00007, complete in this genome)]
(1) D-Fructose 6-phosphate + D-Glyceraldehyde 3-phosphate <=> D-Erythrose 4-phosphate + D-Xylulose 5-phosphate. Reaction R01067.
(2) D-Erythrose 4-phosphate + D-Fructose 6-phosphate <=> Sedoheptulose 7-phosphate + D-Glyceraldehyde 3-phosphate. Sedoheptulose 7-phosphate + D-Glyceraldehyde 3-phosphate <=> D-Erythrose 4-phosphate + D-Fructose 6-phosphate (R08575, EC 2.2.1.2). Catalysed by transaldolase: tal (LGH82_03555), fsa (LGH82_21310).
(3) Sedoheptulose 7-phosphate + D-Glyceraldehyde 3-phosphate <=> D-Ribose 5-phosphate + D-Xylulose 5-phosphate. Reaction R01641.
(4) D-Xylulose 5-phosphate <=> D-Ribulose 5-phosphate. D-Ribulose 5-phosphate <=> D-Xylulose 5-phosphate (R01529, EC 5.1.3.1). Catalysed by ribulose-phosphate 3-epimerase: rpe (LGH82_19335).
(5) D-Ribulose 5-phosphate <=> D-Ribose 5-phosphate. D-Ribose 5-phosphate <=> D-Ribulose 5-phosphate (R01056, EC 5.3.1.6). Catalysed by ribose 5-phosphate isomerase A: rpiA (LGH82_04350).

[Citrate cycle, first carbon oxidation, oxaloacetate => 2-oxoglutarate (module M00010, complete in this genome)]
(1) Oxaloacetate + Acetyl-CoA => Citrate. Citrate + CoA <=> Acetyl-CoA + H2O + Oxaloacetate (R00351, EC 2.3.3.1). Catalysed by citrate synthase: gltA (LGH82_02830).
(2) Citrate => Isocitrate. Citrate <=> cis-Aconitate + H2O (R01325, EC 4.2.1.3). Catalysed by aconitate hydratase A / 2-methylisocitrate dehydratase: acnA (LGH82_20260). Then: Isocitrate <=> cis-Aconitate + H2O (R01900, EC 4.2.1.3). Catalysed by aconitate hydratase A / 2-methylisocitrate dehydratase: acnA. Alternatively: Citrate <=> Isocitrate (R01324, EC 4.2.1.3). Catalysed by aconitate hydratase A / 2-methylisocitrate dehydratase: acnA.
(3) Isocitrate => 2-Oxoglutarate. Reaction R01899 then R00268 or R00267 or R00709.

[Urea cycle (module M00029, partly present)]
(1) Ammonia => Carbamoyl phosphate. Reaction R00149.
(2) Carbamoyl phosphate + L-Ornithine => L-Citrulline. Carbamoyl phosphate + L-Ornithine <=> Orthophosphate + L-Citrulline (R01398, EC 2.1.3.3). Catalysed by ornithine carbamoyltransferase: argF (LGH82_05185), argF (LGH82_14105).
(3) L-Citrulline + L-Aspartate => N-(L-Arginino)succinate. Reaction R01954.
(4) N-(L-Arginino)succinate => L-Arginine + Fumarate. N-(L-Arginino)succinate <=> Fumarate + L-Arginine (R01086, EC 4.3.2.1). Catalysed by argininosuccinate lyase: argH (LGH82_23910).
(5) L-Arginine => L-Ornithine + Urea. L-Arginine + H2O <=> L-Ornithine + Urea (R00551, EC 3.5.3.1). Catalysed by arginase: rocF (LGH82_16005).

[Isoleucine biosynthesis, pyruvate => 2-oxobutanoate (module M00535, partly present)]
(1) Pyruvate => (R)-2-Methylmalate. Reaction R07399.
(2) (R)-2-Methylmalate => 2-Methylmaleate. (R)-2-Methylmalate <=> 2-Methylmaleate + H2O (R03896, EC 4.2.1.35). Catalysed by 3-isopropylmalate/(R)-2-methylmalate dehydratase large subunit: leuC (LGH82_20490); 3-isopropylmalate/(R)-2-methylmalate dehydratase small subunit: leuD (LGH82_20035).
(3) 2-Methylmaleate => D-erythro-3-Methylmalate. 2-Methylmaleate + H2O <=> D-erythro-3-Methylmalate (R03898, EC 4.2.1.35). Catalysed by 3-isopropylmalate/(R)-2-methylmalate dehydratase large subunit: leuC; 3-isopropylmalate/(R)-2-methylmalate dehydratase small subunit: leuD.
(4) D-erythro-3-Methylmalate => 2-Oxobutanoate. 2-Oxobutanoate + CO2 + NADH + H+ <=> D-erythro-3-Methylmalate + NAD+ (R00994, EC 1.1.1.85). Catalysed by 3-isopropylmalate dehydrogenase: leuB (LGH82_20060).

[Serine biosynthesis, glycerate-3P => serine (module M00020, partly present)]
(1) 3-Phospho-D-glycerate <=> 3-Phosphonooxypyruvate. 3-Phospho-D-glycerate + NAD+ <=> 3-Phosphonooxypyruvate + NADH + H+ (R01513, EC 1.1.1.95). Catalysed by D-3-phosphoglycerate dehydrogenase / 2-oxoglutarate reductase: serA (LGH82_22190).
(2) 3-Phosphonooxypyruvate <=> O-Phospho-L-serine. Reaction R04173.
(3) O-Phospho-L-serine => L-Serine. O-Phospho-L-serine + H2O <=> L-Serine + Orthophosphate (R00582, EC 3.1.3.3). Catalysed by phosphoserine phosphatase: serB (LGH82_32845).

[Proline biosynthesis, glutamate => proline (module M00015, partly present)]
(1) L-Glutamate => L-Glutamyl 5-phosphate. ATP + L-Glutamate <=> ADP + L-Glutamyl 5-phosphate (R00239, EC 2.7.2.11). Catalysed by glutamate 5-kinase: proB (LGH82_21685).
(2) L-Glutamyl 5-phosphate => L-Glutamate 5-semialdehyde. Reaction R03313.
(3) L-Glutamate 5-semialdehyde => (S)-1-Pyrroline-5-carboxylate. L-Glutamate 5-semialdehyde <=> (S)-1-Pyrroline-5-carboxylate + H2O (R03314). Non-enzymatic.
(4) (S)-1-Pyrroline-5-carboxylate => L-Proline. L-Proline + NADP+ <=> (S)-1-Pyrroline-5-carboxylate + NADPH + H+ (R01251, EC 1.5.1.2). Catalysed by pyrroline-5-carboxylate reductase: proC (LGH82_13620).

[Further reactions]
- O-Succinyl-L-homoserine => L-Cystathionine. O-Succinyl-L-homoserine + L-Cysteine <=> L-Cystathionine + Succinate (R03260, EC 2.5.1.48). Catalysed by cystathionine gamma-synthase: metB (LGH82_03590).
- Phosphoenolpyruvate + D-Erythrose 4-phosphate => 2-Dehydro-3-deoxy-D-arabino-heptonate 7-phosphate. Phosphoenolpyruvate + D-Erythrose 4-phosphate + H2O <=> 2-Dehydro-3-deoxy-D-arabino-heptonate 7-phosphate + Orthophosphate (R01826, EC 2.5.1.54). Catalysed by 3-deoxy-7-phosphoheptulonate synthase: LGH82_17080.
- 2-Dehydro-3-deoxy-D-arabino-heptonate 7-phosphate => 3-Dehydroquinate. 2-Dehydro-3-deoxy-D-arabino-heptonate 7-phosphate <=> 3-Dehydroquinate + Orthophosphate (R03083, EC 4.2.3.4). Catalysed by 3-dehydroquinate synthase: aroB (LGH82_23670).
- 3-Dehydroquinate => 3-Dehydroshikimate. 3-Dehydroquinate <=> 3-Dehydroshikimate + H2O (R03084, EC 4.2.1.10). Catalysed by 3-dehydroquinate dehydratase II: aroQ (LGH82_06605).
- L-Threonine => 2-Oxobutanoate. L-Threonine <=> 2-Oxobutanoate + Ammonia (R00996, EC 4.3.1.19). Catalysed by threonine dehydratase: LGH82_18260.
- L-Methionine => S-Adenosyl-L-methionine. Orthophosphate + Diphosphate + S-Adenosyl-L-methionine <=> ATP + L-Methionine + H2O (R00177, EC 2.5.1.6). Catalysed by S-adenosylmethionine synthetase: metK (LGH82_14495).
- L-Cystathionine => L-Cysteine. L-Cystathionine + H2O <=> L-Cysteine + Ammonia + 2-Oxobutanoate (R01001, EC 4.4.1.1). Catalysed by cystathionine gamma-lyase: LGH82_32390.
- 1-(2-Carboxyphenylamino)-1-deoxy-D-ribulose 5-phosphate => Indoleglycerol phosphate. 1-(2-Carboxyphenylamino)-1-deoxy-D-ribulose 5-phosphate <=> Indoleglycerol phosphate + CO2 + H2O (R03508, EC 4.1.1.48). Catalysed by indole-3-glycerol phosphate synthase: trpC (LGH82_03020).
- Indoleglycerol phosphate => L-Tryptophan. L-Serine + Indoleglycerol phosphate <=> L-Tryptophan + D-Glyceraldehyde 3-phosphate + H2O (R02722, EC 4.2.1.20). Catalysed by tryptophan synthase alpha chain: trpA (LGH82_16855).
- O-Phospho-L-homoserine => L-Threonine. O-Phospho-L-homoserine + H2O <=> L-Threonine + Orthophosphate (R01466, EC 4.2.3.1). Catalysed by threonine synthase: thrC (LGH82_10780).
- D-Fructose 1,6-bisphosphate <=> D-Glyceraldehyde 3-phosphate. D-Fructose 1,6-bisphosphate <=> Glycerone phosphate + D-Glyceraldehyde 3-phosphate (R01068, EC 4.1.2.13). Catalysed by fructose-bisphosphate aldolase, class II: fba (LGH82_11940).
- L-Serine => O-Acetyl-L-serine. L-Serine + Acetyl-CoA <=> O-Acetyl-L-serine + CoA (R00586, EC 2.3.1.30). Catalysed by serine O-acetyltransferase: cysE (LGH82_06725).
- Pyruvate => Oxaloacetate. ATP + Pyruvate + HCO3- <=> ADP + Orthophosphate + Oxaloacetate (R00344, EC 6.4.1.1). Catalysed by pyruvate carboxylase: pyc (LGH82_21840).
- 3-Methyl-2-oxobutanoic acid => alpha-Isopropylmalate. alpha-Isopropylmalate + CoA <=> Acetyl-CoA + 3-Methyl-2-oxobutanoic acid + H2O (R01213, EC 2.3.3.13). Catalysed by 2-isopropylmalate synthase: cimA (LGH82_09635), leuA (LGH82_26515).
- alpha-Isopropylmalate => (2R,3S)-3-Isopropylmalate. (2R,3S)-3-Isopropylmalate <=> alpha-Isopropylmalate (R10170, EC 4.2.1.33). Catalysed by 3-isopropylmalate/(R)-2-methylmalate dehydratase large subunit: leuC; 3-isopropylmalate/(R)-2-methylmalate dehydratase small subunit: leuD.
- (2R,3S)-3-Isopropylmalate => 4-Methyl-2-oxopentanoate. (2R,3S)-3-Isopropylmalate + NAD+ <=> 4-Methyl-2-oxopentanoate + CO2 + NADH + H+ (R10052, EC 1.1.1.85). Catalysed by 3-isopropylmalate dehydrogenase: leuB.
- L-Glutamine => L-Glutamate. 2 L-Glutamate + NADP+ <=> L-Glutamine + 2-Oxoglutarate + NADPH + H+ (R00114, EC 1.4.1.13). Catalysed by glutamate synthase (NADPH) large chain: gltB (LGH82_25625).
- L-Threonine <=> Glycine. L-Threonine <=> Glycine + Acetaldehyde (R00751, EC 4.1.2.48). Catalysed by threonine aldolase: LGH82_25620.
- Glycine <=> L-Serine. 5,10-Methylenetetrahydrofolate + Glycine + H2O <=> Tetrahydrofolate + L-Serine (R00945, EC 2.1.2.1). Catalysed by glycine hydroxymethyltransferase: LGH82_08070.
- L-Serine => Pyruvate. L-Serine <=> Pyruvate + Ammonia (R00220, EC 4.3.1.19). Catalysed by threonine dehydratase: LGH82_18260.
- (S)-1-Pyrroline-5-carboxylate => L-Proline. L-Proline + NAD+ <=> (S)-1-Pyrroline-5-carboxylate + NADH + H+ (R01248, EC 1.5.1.2). Catalysed by pyrroline-5-carboxylate reductase: proC.
- L-Histidinol => L-Histidine. L-Histidinol + 2 NAD+ + H2O <=> L-Histidine + 2 NADH + 2 H+ (R01158, EC 1.1.1.23). Catalysed by histidinol dehydrogenase: hisD.
- L-Leucine <=> 4-Methyl-2-oxopentanoate. L-Leucine + 2-Oxoglutarate <=> 4-Methyl-2-oxopentanoate + L-Glutamate (R01090, EC 2.6.1.42). Catalysed by branched-chain amino acid aminotransferase: LGH82_10215.

[Modules complete in this genome]
- Valine/isoleucine biosynthesis, pyruvate => valine / 2-oxobutanoate => isoleucine (M00019)
- Cysteine biosynthesis, serine => cysteine (M00021)
- Tryptophan biosynthesis, chorismate => tryptophan (M00023)
- Histidine biosynthesis, PRPP => histidine (M00026)
- Ornithine biosynthesis, glutamate => ornithine (M00028)
- Citrate cycle, first carbon oxidation, oxaloacetate => 2-oxoglutarate (M00010)
- Glycolysis, core module involving three-carbon compounds (M00002)
- Pentose phosphate pathway, non-oxidative phase, fructose-6P => ribose-5P (M00007)
- Lysine biosynthesis, succinyl-DAP pathway, aspartate => lysine (M00016)
- Isoleucine biosynthesis, threonine => 2-oxobutanoate => isoleucine (M00570)
- Leucine biosynthesis, 2-oxoisovalerate => 2-oxoisocaproate (M00432)
